Galactose metabolism in an organism or community that the file does not name
Subsystem of SRR9220106.asm1 (Gibbons-Lab/2021_microbiome_course_data), a genome-scale metabolic model of an organism or community that the file does not name. It holds 5 reactions and 4 genes.
The model file names no subsystems; reactions are grouped by the subsystem or pathway that their identifiers have in BiGG, VMH, KEGG or MetaCyc, so a group may be only a fragment of its pathway.

1. Galactose-6-phosphate isomerase (GAL6PI)
   D-Galactose 6-phosphate ⇌ D-Tagatose 6-phosphate  (cytosol)
   Genes: k141_358_8

2. CT6PT
   CTP + D-Tagatose 6-phosphate → CDP + H+ + D-Tagatose 1,6-biphosphate  (cytosol)
   Genes: k141_599_66

3. IT6PT
   ITP + D-Tagatose 6-phosphate → H+ + IDP + D-Tagatose 1,6-biphosphate  (cytosol)
   Genes: k141_247_149

4. UT6PT
   D-Tagatose 6-phosphate + UTP → H+ + D-Tagatose 1,6-biphosphate + UDP  (cytosol)
   Genes: k141_599_66

5. Galactose 1 phosphate uridylyltransferase (GALT), EC 2.7.7.10, 2.7.7.64
   Alpha-D-Galactose 1-phosphate + H+ + UTP ⇌ Diphosphate + UDPgalactose  (cytosol)
   Genes: k141_590_700